Exchange and demand reactions in Microbulbifer flavimaris
Subsystem of 1781068.0 (lanl/friendlyNets), a genome-scale metabolic model of Microbulbifer flavimaris. It holds 65 reactions.

Boundary reactions, extracellular space, both ways: H+; Adenosine; Pb; Deoxyuridine; PPi; L-Proline; Na+; Cd2+; Cbl; Inosine; Glycerol-3-phosphate; L-Glutamate; Cytidine; Ca2+; Cu2+; Thymidine; NH3; L-Arginine; Ornithine; K+; Phosphate; Deoxyadenosine; Zn2+; Uridine; Palmitate; Deoxycytidine; PAN; Carnitine; Xylose; L-Aspartate; L-Alanine; Gly-Cys; Deoxyguanosine; Putrescine; Deoxyinosine; Vitamin B12r; Heme; D-Alanine; Glycine; Maltose; Sulfate; BET; Myristic acid; Mn2+; Co2+; Hg2+; D-Glucose; Mg; Vitamin B12; Choline; ocdca; L-Lysine; Calomide; H2O; fe3; O2; Methanol; CO2.
Boundary reactions, cytosol, leaves the system: S-Adenosyl-4-methylthio-2-oxobutanoate; Biomass; glycogen(n-1).
Boundary reactions, extracellular space, enters the system: Thiamine phosphate; Glycogen; Cl-; Fe2+.